Galactose metabolism in an organism or community that the file does not name
Subsystem of bin44.fa_assembly.RAST.mdl (vicru93/Community-scale-metabolic-modelling-in-AD), a genome-scale metabolic model of an organism or community that the file does not name. It holds 18 reactions and 22 genes.
The model file names no subsystems; reactions are grouped by the subsystem or pathway that their identifiers have in BiGG, VMH, KEGG or MetaCyc, so a group may be only a fragment of its pathway.

1. UTP:D-Tagatose 6-phosphate 1-phosphotransferase, EC 2.7.1.11
   UTP + D-Tagatose 6-phosphate => UDP + H+ + D-Tagatose 1,6-biphosphate  (cytosol)
   Genes: bin44.fa_assembly.RAST.CDS.1946_mRNA and bin44.fa_assembly.RAST.CDS.942 and bin44.fa_assembly.RAST.CDS.942_mRNA and bin44.fa_assembly.RAST.CDS.1946
   KEGG R03238; MetaNetX MNXR108040

2. ATP:D-tagatose-6-phosphate 1-phosphotransferase, EC 2.7.1.11, 2.7.1.56, 2.7.1.144
   ATP + D-Tagatose 6-phosphate <=> ADP + H+ + D-Tagatose 1,6-biphosphate  (cytosol)
   Genes: bin44.fa_assembly.RAST.CDS.1946_mRNA and bin44.fa_assembly.RAST.CDS.942 and bin44.fa_assembly.RAST.CDS.942_mRNA and bin44.fa_assembly.RAST.CDS.1946
   Rhea 12421, 12423; KEGG R03236; MetaNetX MNXR102509

3. ITP:D-Tagatose 6-phosphate 1-phosphotransferase, EC 2.7.1.11
   ITP + D-Tagatose 6-phosphate <=> H+ + IDP + D-Tagatose 1,6-biphosphate  (cytosol)
   Genes: bin44.fa_assembly.RAST.CDS.1946_mRNA and bin44.fa_assembly.RAST.CDS.942 and bin44.fa_assembly.RAST.CDS.942_mRNA and bin44.fa_assembly.RAST.CDS.1946
   KEGG R03239; MetaNetX MNXR108041

4. 3-O-alpha-D-Galactosyl-1D-myo-inositol galactohydrolase, EC 3.2.1.22
   H2O + Galactinol <=> Galactose + L-Inositol  (cytosol)
   Genes: bin44.fa_assembly.RAST.CDS.1002_mRNA and bin44.fa_assembly.RAST.CDS.1002
   KEGG R06093, R01194; MetaNetX MNXR99984

5. Epimelibiose galactohydrolase, EC 3.2.1.22
   H2O + Epimelibiose <=> Galactose + D-Mannose  (cytosol)
   Genes: bin44.fa_assembly.RAST.CDS.1002_mRNA and bin44.fa_assembly.RAST.CDS.1002
   KEGG R01329, R06142; MetaNetX MNXR97918

6. melibiose galactohydrolase, EC 3.2.1.22
   H2O + Melibiose <=> D-Glucose + Galactose  (cytosol)
   Genes: bin44.fa_assembly.RAST.CDS.1002_mRNA and bin44.fa_assembly.RAST.CDS.1002
   Rhea 28666; KEGG R01101, R06091; MetaNetX MNXR97317, MNXR140007

7. Galactosylglycerol galactohydrolase, EC 3.2.1.22
   H2O + Galactosylglycerol <=> Glycerol + Galactose  (cytosol)
   Genes: bin44.fa_assembly.RAST.CDS.1002_mRNA and bin44.fa_assembly.RAST.CDS.1002
   KEGG R01104; MetaNetX MNXR100115, MNXR138478

8. ATP:D-galactose 1-phosphotransferase, EC 2.7.1.6
   ATP + Galactose => ADP + H+ + D-Galactose 1-phosphate  (cytosol)
   Genes: bin44.fa_assembly.RAST.CDS.319 and bin44.fa_assembly.RAST.CDS.319_mRNA
   KEGG R01092; MetaNetX MNXR99985

9. ATP:D-galactose 1-phosphotransferase, EC 2.7.1.6
   ATP + alpha-D-Galactose <=> ADP + H+ + D-Galactose 1-phosphate  (cytosol)
   Genes: bin44.fa_assembly.RAST.CDS.319 and bin44.fa_assembly.RAST.CDS.319_mRNA
   Rhea 13556; KEGG R01092

10. Melibiitol galactohydrolase, EC 3.2.1.22
   H2O + Melibiitol <=> Galactose + Sorbitol  (cytosol)
   Genes: bin44.fa_assembly.RAST.CDS.1002_mRNA and bin44.fa_assembly.RAST.CDS.1002
   KEGG R02926; MetaNetX MNXR101463

11. D-galactose 1-epimerase
   Galactose <=> alpha-D-Galactose  (cytosol)
   Genes: bin44.fa_assembly.RAST.CDS.836 and bin44.fa_assembly.RAST.CDS.836_mRNA
   KEGG R10619; MetaNetX MNXR113944

12. Lactose galactohydrolase, EC 3.2.1.23, 3.2.1.108
   H2O + LACT <=> Galactose + ALPHA-D-GLUCOSE  (cytosol)
   Genes: bin44.fa_assembly.RAST.CDS.1892_mRNA and bin44.fa_assembly.RAST.CDS.265_mRNA and bin44.fa_assembly.RAST.CDS.1943 and bin44.fa_assembly.RAST.CDS.265 and bin44.fa_assembly.RAST.CDS.1892 and bin44.fa_assembly.RAST.CDS.1943_mRNA
   KEGG R06098, R01678; MetaNetX MNXR101023

13. CTP:D-Tagatose 6-phosphate 1-phosphotransferase, EC 2.7.1.11
   CTP + D-Tagatose 6-phosphate => H+ + CDP + D-Tagatose 1,6-biphosphate  (cytosol)
   Genes: bin44.fa_assembly.RAST.CDS.1946_mRNA and bin44.fa_assembly.RAST.CDS.942 and bin44.fa_assembly.RAST.CDS.942_mRNA and bin44.fa_assembly.RAST.CDS.1946
   KEGG R03237; MetaNetX MNXR108039

14. UDPglucose 4-epimerase, EC 5.1.3.2
   UDP-glucose <=> UDP-galactose  (cytosol)
   Genes: bin44.fa_assembly.RAST.CDS.650_mRNA and bin44.fa_assembly.RAST.CDS.2089_mRNA and bin44.fa_assembly.RAST.CDS.2089 and bin44.fa_assembly.RAST.CDS.650
   Rhea 22171; KEGG R00291; MetaNetX MNXR105057, MNXR138907

15. N-Acetyl-D-galactosamine 6-phosphate amidohydrolase, EC 3.5.1.25
   H2O + N-Acetyl-D-galactosamine 6-phosphate <=> Acetate + D-Galactosamine 6-phosphate  (cytosol)
   Genes: bin44.fa_assembly.RAST.CDS.2276_mRNA and bin44.fa_assembly.RAST.CDS.2276
   Rhea 18150, 18152; KEGG R05168; MetaNetX MNXR109369

16. a-galactosidase (stachyose), EC 3.2.1.22
   H2O + Stachyose => Galactose + Melitose  (cytosol)
   Genes: bin44.fa_assembly.RAST.CDS.1002_mRNA and bin44.fa_assembly.RAST.CDS.1002
   KEGG R06152, R03634; MetaNetX MNXR100010

17. Raffinose galactohydrolase, EC 3.2.1.22
   H2O + Melitose => Sucrose + Galactose  (cytosol)
   Genes: bin44.fa_assembly.RAST.CDS.1002_mRNA and bin44.fa_assembly.RAST.CDS.1002
   KEGG R01103, R06070; MetaNetX MNXR103419

18. rxn03838, EC 3.2.1.22
   H2O + Manninotriose => Galactose + Melibiose  (cytosol)
   Genes: bin44.fa_assembly.RAST.CDS.1002_mRNA and bin44.fa_assembly.RAST.CDS.1002
   KEGG R05549, R06096; MetaNetX MNXR101747